# De Novo Triacylglycerol Biosynthesis TG(24:0/18:1(9Z)/20:5(5Z,8Z,11Z,14Z,17Z)) (SMP0170117)

Organism: Rattus norvegicus
Category: Metabolite Pathway / Metabolic
Propagated by homology from SMP0020300

## Summary
A triglyceride (TG, triacylglycerol, TAG, or triacylglyceride) is an ester derived from glycerol and three fatty acids. Triglycerides are the main constituents of body fat in humans and other animals, as well as vegetable fat. They are also present in the blood to enable the bidirectional transference of adipose fat and blood glucose from the liver, and are a major component of human skin oils. (Wikipedia) De novo biosynthesis of triglycerides is also known as the phosphatidic acid pathway, and it is mainly associated with the liver and adipose tissue. All membrane-localized enzymes are coloured dark green in the image. First, dihydroxyacetone phosphate (or glycerone phosphate) from glycolysis is used by the cytosolic enzyme glycerol-3-phosphate dehydrogenase [NAD(+)] to synthesize sn-glycerol 3-phosphate. Second, the mitochondrial outer membrane enzyme glycerol-3-phosphate acyltransferase esterifies an acyl-group to the sn-1 position of sn-glycerol 3-phosphate to form 1-acyl-sn-glycerol 3-phosphate (lysophosphatidic acid or LPA). The next three steps are localized to the endoplasmic reticulum membrane. The enzyme 1-acyl-sn-glycerol-3-phosphate acyltransferase converts LPA into phosphatidic acid (1,2-diacyl-sn-glycerol 3-phosphate) by esterifying an acyl-group to the sn-2 position of the glycerol backbone. Next, magnesium-dependent phosphatidate phosphatase catalyzes the conversion of phosphatidic acid into diacylglycerol. Last, the enzyme diacylglycerol O-acyltransferase synthesizes triacylglycerol from diacylglycerol and a fatty acyl-CoA.

## Reactions among these elements
1. Dihydroxyacetone phosphate + NADH => Glycerol 3-phosphate + NAD; catalysed by Glycerol-3-phosphate dehydrogenase [NAD(+)], cytoplasmic
2. Tetracosanoyl-CoA   + Glycerol 3-phosphate => Coenzyme A + LysoPA(24:0/0:0); catalysed by Glycerol-3-phosphate acyltransferase (Gpat2)
3. LysoPA(24:0/0:0) + Oleoyl-CoA => Coenzyme A + PA(24:0/18:1(9Z)); catalysed by 1-Acyl-sn-glycerol-3-phosphate acyltransferase
4. PA(24:0/18:1(9Z)) + Water => DG(24:0/18:1(9Z)/0:0) + Phosphate; catalysed by Phosphatidate phosphatase
5. DG(24:0/18:1(9Z)/0:0) + Eicosapentaenoyl-CoA => TG(24:0/18:1(9Z)/20:5(5Z,8Z,11Z,14Z,17Z)) + Coenzyme A; catalysed by Diacylglycerol O-acyltransferase

## Proteins
Glycerol-3-phosphate dehydrogenase [NAD(+)], cytoplasmic (Gpd1, Q5I0F4)

## Metabolites
Coenzyme A; DG(24:0/18:1(9Z)/0:0); Dihydroxyacetone phosphate; Eicosapentaenoyl-CoA; Glycerol 3-phosphate; Hydrogen Ion; LysoPA(24:0/0:0); NAD; NADH; Oleoyl-CoA; PA(24:0/18:1(9Z)); Phosphate; Tetracosanoyl-CoA  ; TG(24:0/18:1(9Z)/20:5(5Z,8Z,11Z,14Z,17Z)); Water

## References
PMID 15057822, PMID 22673903